bin40.mdl (vicru93/Community-scale-metabolic-modelling-in-AD), a genome-scale metabolic model of an organism or community that the file does not name: subsystems with one or two reactions
The model file names no subsystems; reactions are grouped by the subsystem or pathway that their identifiers have in BiGG, VMH, KEGG or MetaCyc, so a group may be only a fragment of its pathway.

Biosynthesis of siderophore group nonribosomal peptides
1. Isochorismate pyruvate-hydrolase, EC 3.3.2.1
   H2O + Isochorismate -> Pyruvate + 2,3-Dihydroxy-2,3-dihydrobenzoate  (cytosol)
   Genes: bin40.fa_assembly.RAST.CDS.85 and bin40.fa_assembly.RAST.CDS.85_mRNA

Benzoate degradation
1. (S)-3-Hydroxybutanoyl-CoA:NADP+ oxidoreductase, EC 1.1.1.157
   NADPH + H+ + Acetoacetyl-CoA -> NADP + (S)-3-Hydroxybutyryl-CoA  (cytosol)
   Genes: bin40.fa_assembly.RAST.CDS.1204 and bin40.fa_assembly.RAST.CDS.1443 and bin40.fa_assembly.RAST.CDS.1234 and bin40.fa_assembly.RAST.CDS.1234_mRNA
2. Succinyl-CoA:3-oxoadipate CoA-transferase, EC 2.8.3.6
   5 H+ + Succinyl-CoA + 3-Oxoadipate <-> Succinate + 3-Oxoadipyl-CoA  (cytosol)
   Genes: bin40.fa_assembly.RAST.CDS.69 and bin40.fa_assembly.RAST.CDS.69_mRNA

Amino Acid Metabolism
1. aminopeptidase, EC 3.4.13.18
   H2O + gly-asp-L <-> Glycine + L-Aspartate  (cytosol)
   Genes: (bin40.fa_assembly.RAST.CDS.937 and bin40.fa_assembly.RAST.CDS.937_mRNA) or (bin40.fa_assembly.RAST.CDS.754 and bin40.fa_assembly.RAST.CDS.754_mRNA)
2. methionyl aminopeptidase
   H2O + gly-glu-L <-> L-Glutamate + Glycine  (cytosol)
   Genes: (bin40.fa_assembly.RAST.CDS.937 and bin40.fa_assembly.RAST.CDS.937_mRNA) or (bin40.fa_assembly.RAST.CDS.754 and bin40.fa_assembly.RAST.CDS.754_mRNA)

Pentose and glucuronate interconversions
1. L-ribulose-5-phosphate 4-epimerase, EC 5.1.3.4
   L-ribulose-5-phosphate <-> D-Xylulose5-phosphate  (cytosol)
   Genes: bin40.fa_assembly.RAST.CDS.785_mRNA and bin40.fa_assembly.RAST.CDS.785

Cysteine Metabolism
1. O3-acetyl-L-serine:thiosulfate 2-amino-2-carboxyethyltransferase (reducing, L-cysteine-forming), EC 2.5.1.47, 2.5.1.49
   H2S2O3 + O-Acetyl-L-serine + trdrd -> Acetate + H+ + Sulfite + L-Cysteine + trdox  (cytosol)
   Genes: bin40.fa_assembly.RAST.CDS.1119_mRNA and bin40.fa_assembly.RAST.CDS.1119
2. Adenosine 3',5'-bisphosphate 3'-phosphohydrolase, EC 3.1.3.7
   H2O + Adenosine 3-5-bisphosphate -> Phosphate + AMP  (cytosol)

Taurine and hypotaurine metabolism
1. ATP:acetate phosphotransferase, EC 2.7.2.1, 2.7.2.15
   ATP + Acetate <-> ADP + Acetylphosphate  (cytosol)
   Genes: bin40.fa_assembly.RAST.CDS.811 and bin40.fa_assembly.RAST.CDS.811_mRNA

Selenoamino acid metabolism
1. ATP:L-selenomethione S-adenosyltransferase, EC 2.5.1.6
   H2O + ATP + Selenomethionine -> Phosphate + PPi + H+ + Se-Adenosylselenomethionine  (cytosol)
   Genes: bin40.fa_assembly.RAST.CDS.9_mRNA and bin40.fa_assembly.RAST.CDS.9

poly(ribitol phosphate) wall teichoic acid biosynthesis I (B. subtilis)
1. UDP-N-acetyl-D-mannosamine:N-acetyl-beta-D-glucosaminyldiphosphoundecaprenol beta-1,4-N-acetylmannosaminyltransferase, EC 2.4.1.187
   UDP-N-acetyl-D-mannosamine + Undecaprenyl diphospho N-acetyl-glucosamine <-> UDP + N-Acetyl-beta-D-mannosaminyl-1,4-N-acetyl-D- glucosaminyldiphosphoundecaprenol  (cytosol)
   Genes: bin40.fa_assembly.RAST.CDS.701_mRNA and bin40.fa_assembly.RAST.CDS.701

L-lysine biosynthesis I
1. L-Aspartate-4-semialdehyde hydro-lyase (adding pyruvate and cyclizing), EC 4.2.1.52
   Pyruvate + L-Aspartate4-semialdehyde -> 2 H2O + H+ + Dihydrodipicolinate  (cytosol)
   Genes: bin40.fa_assembly.RAST.CDS.1245_mRNA and bin40.fa_assembly.RAST.CDS.179 and bin40.fa_assembly.RAST.CDS.179_mRNA and bin40.fa_assembly.RAST.CDS.1245

Teichoic acid biosynthesis
1. trans-hexaprenyltranstransferase, EC 2.5.1.-, 2.5.1.30
   Isopentenyldiphosphate + all-trans-Hexaprenyl diphosphate -> PPi + H+ + all-trans-Heptaprenyl diphosphate  (cytosol)
   Genes: bin40.fa_assembly.RAST.CDS.95 and bin40.fa_assembly.RAST.CDS.95_mRNA

Riboflavin metabolism
1. ATP:riboflavin 5'-phosphotransferase, EC 2.7.1.26
   ATP + Riboflavin <-> ADP + FMN + H+  (cytosol)
   Genes: bin40.fa_assembly.RAST.CDS.1113
2. ATP:FMN adenylyltransferase, EC 2.7.7.2
   ATP + FMN -> PPi + FAD  (cytosol)
   Genes: bin40.fa_assembly.RAST.CDS.1113

Peptidoglycan Metabolism
1. Undecaprenyl-diphospho-N-acetylmuramoyl-(N-acetylglucosamine)-, EC 6.3.1.2
   ATP + NH3 + Undecaprenyl-diphospho-N-acetylmuramoyl-(N-acetylglucosamine)-L-alanyl-D-glutamyl-L-lysyl-D-alanyl-D-alanine -> ADP + Phosphate + H+ + Undecaprenyl-diphospho-N-acetylmuramoyl-(N-acetylglucosamine)-L-alanyl-D-glutaminyl-L-lysyl-D-alanyl-D-alanine  (cytosol)
   Genes: bin40.fa_assembly.RAST.CDS.99_mRNA and bin40.fa_assembly.RAST.CDS.99

Purine and Pyrimidine Biosynthesis
1. guanylate kinase (GMP:dATP)
   H+ + dATP + GMP <-> GDP + dADP  (cytosol)
   Genes: bin40.fa_assembly.RAST.CDS.991_mRNA and bin40.fa_assembly.RAST.CDS.991

Lipoic acid metabolism
1. ATP:lipoate adenylyltransferase, EC 2.7.7.63
   ATP + Lipoate -> PPi + Lipoyl-AMP  (cytosol)
   Genes: bin40.fa_assembly.RAST.CDS.160 and bin40.fa_assembly.RAST.CDS.160_mRNA
2. ATP:lipoate adenylyltransferase, EC 2.7.7.63
   ATP + (R)-Lipoic acid -> PPi + Lipoyl-AMP  (cytosol)
   Genes: bin40.fa_assembly.RAST.CDS.160 and bin40.fa_assembly.RAST.CDS.160_mRNA

Murein Biosynthesis
1. murein D,D-carboxypeptidase (murein5p4p) (periplasm), EC 3.4.16.4
   H2O + two linked disacharide pentapeptide and tetrapeptide murein units (uncrosslinked, middle of chain) <-> D-Alanine + two linked disacharide tetrapeptide murein units (uncrosslinked, middle of chain)  (cytosol)
   Genes: bin40.fa_assembly.RAST.CDS.890 and bin40.fa_assembly.RAST.CDS.890_mRNA and bin40.fa_assembly.RAST.CDS.424_mRNA and bin40.fa_assembly.RAST.CDS.424
2. murein D,D-carboxypeptidase (murein5px4p) (periplasm), EC 3.4.16.4
   H2O + two disacharide linked murein units, pentapeptide crosslinked tetrapeptide (A2pm->D-ala) (middle of chain) <-> D-Alanine + two disacharide linked murein units, tetrapeptide corsslinked tetrapeptide (A2pm->D-ala) (middle of chain)  (cytosol)
   Genes: bin40.fa_assembly.RAST.CDS.890 and bin40.fa_assembly.RAST.CDS.890_mRNA and bin40.fa_assembly.RAST.CDS.424_mRNA and bin40.fa_assembly.RAST.CDS.424

rubber biosynthesis
1. Farnesyl diphosphate:Isopentenyl diphosphate farnesyl cistransferase, EC 2.5.1.-
   Isopentenyldiphosphate + Farnesyldiphosphate -> PPi + H+ + trans,trans,cis-Geranylgeranyl diphosphate  (cytosol)
   Genes: bin40.fa_assembly.RAST.CDS.998 and bin40.fa_assembly.RAST.CDS.998_mRNA

Tryptophan metabolism
1. L-tryptophan indole-lyase (deaminating; pyruvate-forming), EC 4.1.99.1
   H2O + L-Tryptophan -> NH3 + Pyruvate + indol  (cytosol)
   Genes: bin40.fa_assembly.RAST.CDS.871 and bin40.fa_assembly.RAST.CDS.871_mRNA
2. rxn02989
   2-Amino-3-carboxymuconate semialdehyde -> H2O + Quinolinate  (cytosol)

Fructose and mannose metabolism
1. D-Fructose 1-phosphate D-glyceraldehyde-3-phosphate-lyase, EC 4.1.2.13
   D-fructose-1-phosphate <-> Glycerone-phosphate + D-Glyceraldehyde  (cytosol)
   Genes: bin40.fa_assembly.RAST.CDS.340 and bin40.fa_assembly.RAST.CDS.340_mRNA
2. D-Mannose 6-phosphate 1,6-phosphomutase, EC 5.4.2.8
   D-mannose-6-phosphate <-> D-Mannose1-phosphate  (cytosol)
   Genes: bin40.fa_assembly.RAST.CDS.1393 and bin40.fa_assembly.RAST.CDS.1393_mRNA

Fatty acid activation
1. fatty-acid--CoA ligase (hexadecenoate), peroxisomal
   ATP + CoA + hexadecenoate -> PPi + AMP + Hexadecenoyl-CoA  (cytosol)
   Genes: bin40.fa_assembly.RAST.CDS.1461_mRNA and bin40.fa_assembly.RAST.CDS.1460 and bin40.fa_assembly.RAST.CDS.1461 and bin40.fa_assembly.RAST.CDS.378 and bin40.fa_assembly.RAST.CDS.378_mRNA and bin40.fa_assembly.RAST.CDS.1012_mRNA and bin40.fa_assembly.RAST.CDS.1460_mRNA and bin40.fa_assembly.RAST.CDS.1012
2. fatty-acid--CoA ligase (octadecenoate)
   ATP + CoA + octadecenoate -> PPi + AMP + Octadecenoyl-CoA  (cytosol)
   Genes: bin40.fa_assembly.RAST.CDS.1461_mRNA and bin40.fa_assembly.RAST.CDS.1460 and bin40.fa_assembly.RAST.CDS.1461 and bin40.fa_assembly.RAST.CDS.378 and bin40.fa_assembly.RAST.CDS.378_mRNA and bin40.fa_assembly.RAST.CDS.1012_mRNA and bin40.fa_assembly.RAST.CDS.1460_mRNA and bin40.fa_assembly.RAST.CDS.1012

Glutathione metabolism
1. L-cysteinylglycine dipeptidase, EC 3.4.13.-, 3.4.11.1, 3.4.11.2, 3.4.11.23, 3.4.13.18
   H2O + Cys-Gly <-> Glycine + L-Cysteine  (cytosol)
   Genes: (bin40.fa_assembly.RAST.CDS.754 and bin40.fa_assembly.RAST.CDS.754_mRNA) or (bin40.fa_assembly.RAST.CDS.736 and bin40.fa_assembly.RAST.CDS.736_mRNA)
2. Glutathione:hydrogen-peroxide oxidoreductase, EC 1.11.1.9
   H2O2 + 2 GSH -> 2 H2O + Oxidized glutathione  (cytosol)
   Genes: bin40.fa_assembly.RAST.CDS.600

Citric Acid Cycle
1. citrate oxaloacetate-lyase (forming acetate from the pro-S carboxymethyl group of citrate), EC 4.1.3.6
   Citrate -> Acetate + Oxaloacetate  (cytosol)
   Genes: bin40.fa_assembly.RAST.CDS.1693_mRNA and bin40.fa_assembly.RAST.CDS.1693 and bin40.fa_assembly.RAST.CDS.1694_mRNA and bin40.fa_assembly.RAST.CDS.1694

D-Alanine metabolism
1. alanine racemase, EC 5.1.1.1
   L-Alanine <-> D-Alanine  (cytosol)
   Genes: (bin40.fa_assembly.RAST.CDS.283_mRNA and bin40.fa_assembly.RAST.CDS.283) or (bin40.fa_assembly.RAST.CDS.301_mRNA and bin40.fa_assembly.RAST.CDS.301)
2. D-AlanineD-Alanine ligase (ADP-forming), EC 6.3.2.4
   ATP + 2 D-Alanine -> ADP + Phosphate + H+ + Ala-Ala  (cytosol)
   Genes: bin40.fa_assembly.RAST.CDS.199 and bin40.fa_assembly.RAST.CDS.199_mRNA

Thiamine metabolism
1. ATP:thiamine diphosphotransferase, EC 2.7.6.2
   ATP + Thiamin -> AMP + TPP + H+  (cytosol)
   Genes: bin40.fa_assembly.RAST.CDS.829_mRNA and bin40.fa_assembly.RAST.CDS.829
2. 1-Deoxy-D-xylulose-5-phosphate pyruvate-lyase (carboxylating), EC 2.2.1.7
   Pyruvate + H+ + Glyceraldehyde3-phosphate -> CO2 + 1-deoxy-D-xylulose5-phosphate  (cytosol)
   Genes: bin40.fa_assembly.RAST.CDS.768_mRNA and bin40.fa_assembly.RAST.CDS.768

aerobic respiration I (cytochrome c)
1. dihydronicotinamide adenine dinucleotide-coenzyme Q reductase, EC 1.6.5.9, 1.6.5.2, 1.6.5.3
   NADH + H+ + Ubiquinone-8 -> NAD + Ubiquinol-8  (cytosol)
   Genes: bin40.fa_assembly.RAST.CDS.659_mRNA and bin40.fa_assembly.RAST.CDS.659 and bin40.fa_assembly.RAST.CDS.473 and bin40.fa_assembly.RAST.CDS.472

Synthesis and degradation of ketone bodies
1. succinyl-CoA:acetoacetate CoA-transferase, EC 2.8.3.5
   Succinyl-CoA + Acetoacetate <-> Succinate + Acetoacetyl-CoA  (cytosol)
   Genes: bin40.fa_assembly.RAST.CDS.69 and bin40.fa_assembly.RAST.CDS.69_mRNA
2. (S)-3-hydroxy-3-methylglutaryl-CoA acetoacetate-lyase (acetyl-CoA-forming), EC 4.1.3.4
   Acetyl-CoA + Acetoacetate -> HMG-CoA  (cytosol)

acetoin degradation
1. acetyl-CoA:acetoin O-acetyltransferase, EC 2.3.1.190
   NAD + CoA + ACTN <-> NADH + Acetyl-CoA + H+ + Acetaldehyde  (cytosol)
   Genes: bin40.fa_assembly.RAST.CDS.152_mRNA and bin40.fa_assembly.RAST.CDS.152

ophiobolin F biosynthesis
1. geranylgeranyl-diphosphate:isopentenyl-diphosphate transtransferase, EC 2.5.1.81
   Isopentenyldiphosphate + Geranylgeranyl diphosphate -> PPi + H+ + pendp  (cytosol)
   Genes: bin40.fa_assembly.RAST.CDS.95 and bin40.fa_assembly.RAST.CDS.95_mRNA

Sulfur metabolism
1. adenosine 3',5'-bisphosphate,sulfite:oxidized-thioredoxin oxidoreductase (3'-phosphoadenosine-5'-phosphosulfate -forming), EC 1.8.4.8
   3-phosphoadenylylsulfate + trdrd -> Adenosine 3-5-bisphosphate + H+ + Sulfite + trdox  (cytosol)
   Genes: bin40.fa_assembly.RAST.CDS.884

enterobacterial common antigen biosynthesis
1. UDP-N-acetyl-D-glucosamine:undecaprenyl-phosphate N-acetyl-D-glucosamine phosphotransferase, EC 2.7.8.33
   UDP-N-acetylglucosamine + Undecaprenylphosphate <-> UMP + Undecaprenyl diphospho N-acetyl-glucosamine  (cytosol)
   Genes: bin40.fa_assembly.RAST.CDS.58 and bin40.fa_assembly.RAST.CDS.58_mRNA
2. dTDP-4-amino-4,6-dideoxy-D-galactose:2-oxoglutarate aminotransferase, EC 2.6.1.59, 2.6.1.-, 2.6.1.33
   2-Oxoglutarate + dTDP-4-amino-4,6-dideoxy-D-galactose <-> L-Glutamate + dTDP-4-oxo-6-deoxy-D-glucose  (cytosol)
   Genes: bin40.fa_assembly.RAST.CDS.1507_mRNA and bin40.fa_assembly.RAST.CDS.1507

Quinone Biosynthesis
1. PPTT, EC 2.5.1.-, 2.5.1.33
   Isopentenyldiphosphate + pendp -> PPi + H+ + all-trans-Hexaprenyl diphosphate  (cytosol)
   Genes: bin40.fa_assembly.RAST.CDS.95 and bin40.fa_assembly.RAST.CDS.95_mRNA

Selenocompound metabolism
1. ATP:selenide, water phosphotransferase, EC 2.7.9.3
   H2O + ATP + Selenide -> Phosphate + AMP + 2 H+ + Selenophosphate  (cytosol)
   Genes: bin40.fa_assembly.RAST.CDS.451 and bin40.fa_assembly.RAST.CDS.1022

long-chain fatty acid activation
1. acyl-coenzyme A ligase, EC 6.2.1.3
   ATP + CoA + ocdca -> PPi + AMP + H+ + strcoa  (cytosol)
   Genes: bin40.fa_assembly.RAST.CDS.1461_mRNA and bin40.fa_assembly.RAST.CDS.1460 and bin40.fa_assembly.RAST.CDS.1461 and bin40.fa_assembly.RAST.CDS.378 and bin40.fa_assembly.RAST.CDS.378_mRNA and bin40.fa_assembly.RAST.CDS.1012_mRNA and bin40.fa_assembly.RAST.CDS.1460_mRNA and bin40.fa_assembly.RAST.CDS.1012
2. acyl-coenzyme A ligase, EC 6.2.1.3
   ATP + CoA + Myristic acid -> PPi + AMP + H+ + Myristoyl-CoA  (cytosol)
   Genes: bin40.fa_assembly.RAST.CDS.1461_mRNA and bin40.fa_assembly.RAST.CDS.1460 and bin40.fa_assembly.RAST.CDS.1461 and bin40.fa_assembly.RAST.CDS.378 and bin40.fa_assembly.RAST.CDS.378_mRNA and bin40.fa_assembly.RAST.CDS.1012_mRNA and bin40.fa_assembly.RAST.CDS.1460_mRNA and bin40.fa_assembly.RAST.CDS.1012

TCA cycle
1. Dihydrolipoamide:NAD+ oxidoreductase, EC 1.8.1.4
   NAD + Dihydrolipoamide <-> NADH + H+ + Lipoamide  (cytosol)
   Genes: bin40.fa_assembly.RAST.CDS.157_mRNA and bin40.fa_assembly.RAST.CDS.157

trehalose biosynthesis I
1. UDPglucose:D-glucose-6-phosphate 1-alpha-D-glucosyltransferase, EC 2.4.1.15
   UDP-glucose + D-glucose-6-phosphate <-> UDP + Trehalose 6-phosphate  (cytosol)
   Genes: bin40.fa_assembly.RAST.CDS.1535

Nucleotide Metabolism
1. adenylate kinase (Inorganic triphosphate)
   AMP + Triphosphate <-> ADP + PPi  (cytosol)
   Genes: bin40.fa_assembly.RAST.CDS.936_mRNA and bin40.fa_assembly.RAST.CDS.936

beta-Alanine metabolism
1. 3-aminopropanal:NAD+ oxidoreductase, EC 1.2.1.3, 1.2.1.19, 1.2.1.-, 1.2.1.5
   NADH + 2 H+ + beta-Alanine <-> H2O + NAD + 3-Aminopropanal  (cytosol)
   Genes: bin40.fa_assembly.RAST.CDS.1212 and bin40.fa_assembly.RAST.CDS.1212_mRNA

9-decynoate biosynthesis
1. acyl-[acyl-carrier-protein] synthetase  (n-C10:0), EC 6.2.1.20
   ATP + Decanoate + ACP -> PPi + AMP + H+ + Decanoyl-ACP  (cytosol)
   Genes: bin40.fa_assembly.RAST.CDS.416 and bin40.fa_assembly.RAST.CDS.416_mRNA

Cofactor and Prosthetic Group Metabolism
1. hydrogen peroxide reductase (thioredoxin), EC 1.11.1.-
   H2O2 + trdrd -> 2 H2O + trdox  (cytosol)
   Genes: bin40.fa_assembly.RAST.CDS.513_mRNA and bin40.fa_assembly.RAST.CDS.512_mRNA and bin40.fa_assembly.RAST.CDS.513 and bin40.fa_assembly.RAST.CDS.512

sedoheptulose bisphosphate bypass
1. ATP:Sedoheptulose 7-phosphate 1-phosphotransferase, EC 2.7.1.11
   ATP + Sedoheptulose7-phosphate -> ADP + H+ + Sedoheptulose 1,7-bisphosphate  (cytosol)
   Genes: bin40.fa_assembly.RAST.CDS.682 and bin40.fa_assembly.RAST.CDS.682_mRNA

Nucleotide Salvage Pathway
1. Nucleoside triphosphate pyrophosphorylase (dttp), EC 3.6.1.-
   H2O + TTP -> PPi + 2 H+ + dTMP  (cytosol)
   Genes: bin40.fa_assembly.RAST.CDS.1525 and bin40.fa_assembly.RAST.CDS.1525_mRNA
2. ATP aminohydrolase, EC 3.5.4.18
   H2O + ATP + H+ -> NH3 + ITP  (cytosol)

cytidylyl molybdenum cofactor biosynthesis
1. molybdenum cofactor cytidylyltransferase, EC 2.7.7.76
   CTP + Mo-molybdopterin <-> PPi + MCD  (cytosol)
   Genes: bin40.fa_assembly.RAST.CDS.163

S-methyl-5'-thioadenosine degradation III
1. S-methyl-5'-thioadenosine amidohydrolase, EC 3.5.4.31
   H2O + H+ + 5-Methylthioadenosine <-> NH3 + 5'-Deoxy-5'-methylthioinosine  (cytosol)
   Genes: bin40.fa_assembly.RAST.CDS.1523

superpathway of branched chain amino acid biosynthesis
1. (R)-2,3-Dihydroxy-3-methylbutanoate:NADP+ oxidoreductase (isomerizing), EC 1.1.1.86
   NADP + (2R)-2,3-dihydroxy-3-methylbutanoate <-> NADPH + H+ + (2S)-2-hydroxy-2-methyl-3-oxobutanoate  (cytosol)
   Genes: bin40.fa_assembly.RAST.CDS.1448_mRNA and bin40.fa_assembly.RAST.CDS.1448

bis(tungstenpterin) cofactor biosynthesis
1. tungstate transport via ABC system (periplasm), EC 7.3.2.g
   H2O [cytosol] + ATP [cytosol] + tungstate [extracellular space] -> ADP [cytosol] + Phosphate [cytosol] + H+ [cytosol] + tungstate [cytosol]
   Genes: bin40.fa_assembly.RAST.CDS.108_mRNA and bin40.fa_assembly.RAST.CDS.109 and bin40.fa_assembly.RAST.CDS.109_mRNA and bin40.fa_assembly.RAST.CDS.108

ATP biosynthesis
1. F(1)-ATPase, EC 3.6.3.14, 7.1.2.2
   ADP [cytosol] + Phosphate [cytosol] + 4 H+ [extracellular space] <-> H2O [cytosol] + ATP [cytosol] + 3 H+ [cytosol]
   Genes: bin40.fa_assembly.RAST.CDS.50 and bin40.fa_assembly.RAST.CDS.54_mRNA and bin40.fa_assembly.RAST.CDS.1688 and bin40.fa_assembly.RAST.CDS.1689 and bin40.fa_assembly.RAST.CDS.1692_mRNA and bin40.fa_assembly.RAST.CDS.1688_mRNA and bin40.fa_assembly.RAST.CDS.1690_mRNA and bin40.fa_assembly.RAST.CDS.54 and bin40.fa_assembly.RAST.CDS.55 and bin40.fa_assembly.RAST.CDS.50_mRNA and bin40.fa_assembly.RAST.CDS.1691 and bin40.fa_assembly.RAST.CDS.1687 and bin40.fa_assembly.RAST.CDS.49 and bin40.fa_assembly.RAST.CDS.1692 and bin40.fa_assembly.RAST.CDS.55_mRNA and bin40.fa_assembly.RAST.CDS.49_mRNA and bin40.fa_assembly.RAST.CDS.51_mRNA and bin40.fa_assembly.RAST.CDS.1690 and bin40.fa_assembly.RAST.CDS.1689_mRNA and bin40.fa_assembly.RAST.CDS.1691_mRNA and bin40.fa_assembly.RAST.CDS.51 and bin40.fa_assembly.RAST.CDS.1687_mRNA

biotin biosynthesis II
1. L-lysine:8-amino-7-oxononanoate aminotransferase, EC 2.6.1.105
   L-Lysine + 8-Amino-7-oxononanoate <-> 7-8-Diaminononanoate + Allysine  (cytosol)
   Genes: bin40.fa_assembly.RAST.CDS.904_mRNA and bin40.fa_assembly.RAST.CDS.904

methylerythritol phosphate pathway I
1. [c0], EC 1.17.7.3
   H2O + 1-Hydroxy-2-methyl-2-butenyl 4-diphosphate + Oxidized-flavodoxins <-> 2 H+ + 2-C-methyl-D-erythritol2-4-cyclodiphosphate + Reduced-flavodoxins  (cytosol)
   Genes: bin40.fa_assembly.RAST.CDS.1002 and bin40.fa_assembly.RAST.CDS.1002_mRNA

UDP-N-acetyl-beta-L-fucosamine biosynthesis
1. UDP-2-acetamido-2,6-dideoxy-beta-L-talose 2-epimerase, EC 5.1.3.28
   UDP-2-acetamido-2,6-dideoxy-beta-L-talose <-> UDP-2-acetamido-2,6-dideoxy-L-galactose(2-)  (cytosol)
   Genes: bin40.fa_assembly.RAST.CDS.1284 and bin40.fa_assembly.RAST.CDS.1284_mRNA

Entner-Doudoroff pathway III (semi-phosphorylative)
1. RXN-3443, EC 1.2.1.3
   H2O + NAD + Glyceraldehyde3-phosphate -> NADH + 2 H+ + 3-Phosphoglycerate  (cytosol)
   Genes: bin40.fa_assembly.RAST.CDS.1212 and bin40.fa_assembly.RAST.CDS.1212_mRNA

thioredoxin pathway
1. NADPH-thioredoxin reductase, EC 1.8.1.9
   NADP + Red-Thioredoxin <-> NADPH + H+ + Ox-Thioredoxin  (cytosol)
   Genes: bin40.fa_assembly.RAST.CDS.1500_mRNA and bin40.fa_assembly.RAST.CDS.883 and bin40.fa_assembly.RAST.CDS.1500 and bin40.fa_assembly.RAST.CDS.1656 and bin40.fa_assembly.RAST.CDS.883_mRNA and bin40.fa_assembly.RAST.CDS.1656_mRNA

thiazole biosynthesis I (facultative anaerobic bacteria)
1. [c0]
   C15812 + Adenylated-ThiS-Proteins + 2 Reducedferredoxin -> AMP + Sulfur-Carrier-Proteins-ThiI + C-terminal Gly-NH-CH(2)-C(O)SH residue + 2 Oxidizedferredoxin  (cytosol)
   Genes: bin40.fa_assembly.RAST.CDS.1197 and bin40.fa_assembly.RAST.CDS.1197_mRNA

glycogen degradation I
1. maltodextrin phosphorylase, EC 2.4.1.1
   Phosphate + Maltotetraose <-> Glucose-1-phosphate + Amylotriose  (cytosol)
   Genes: bin40.fa_assembly.RAST.CDS.820 and bin40.fa_assembly.RAST.CDS.820_mRNA

thiazole component of thiamine diphosphate biosynthesis I
1. cysteine:[ThiI sulfur-carrier protein]-L-cysteine sulfurtransferase desulfurase
   L-Cysteine + Sulfur-Carrier-Proteins-ThiI -> L-Alanine + C15812  (cytosol)
   Genes: bin40.fa_assembly.RAST.CDS.1196_mRNA and bin40.fa_assembly.RAST.CDS.790 and bin40.fa_assembly.RAST.CDS.1011_mRNA and bin40.fa_assembly.RAST.CDS.455_mRNA and bin40.fa_assembly.RAST.CDS.790_mRNA and bin40.fa_assembly.RAST.CDS.1011 and bin40.fa_assembly.RAST.CDS.455 and bin40.fa_assembly.RAST.CDS.1196

Transport, Endoplasmic Reticular
1. H2Ot5
   H2O [extracellular space] <-> H2O [cytosol]

Transport, Nuclear
1. Ammonia transport via diffusion
   NH3 [extracellular space] <-> NH3 [cytosol]

aminopropanol phosphate biosynthesis II
1. L-2-amino-3-oxobutanoate decarboxylation (spontaneous)
   H+ + L-2-Amino-acetoacetate -> CO2 + Aminoacetone  (cytosol)

L-lysine degradation VII
1. RXN-8243
   H2O2 + 2-Oxo-6-aminocaproate -> H2O + CO2 + 5-Aminopentanoate  (cytosol)

Transport, Outer Membrane Porin
1. thiosulfate transport via diffusion (extracellular to periplasm)
   H2S2O3 [cytosol] <-> H2S2O3 [extracellular space]

superpathway of (Kdo)2-lipid A biosynthesis
1. D-arabinose-5-phosphate aldose-ketose-isomerase, EC 5.3.1.13
   D-Ribulose5-phosphate -> D-Arabinose5-phosphate  (cytosol)

Threonine and Lysine Metabolism
1. diaminopimelate dehydrogenase
   NADPH + NH3 + 2 H+ + tetrahydrodipicolinate -> NADP + meso-2,6-Diaminopimelate  (cytosol)

Fatty Acid Metabolism
1. Fatty acid oxidation (n-C16:1)
   7 NADH + PPi + AMP + 8 Acetyl-CoA + 2 H+ + 6 FADH2 -> 7 H2O + ATP + 7 NAD + 8 CoA + 6 FAD + hexadecenoate  (cytosol)
2. fatty acid synthase (n-C18:0)
   2 NADPH + 3 H+ + Malonyl-CoA + Palmitate -> H2O + 2 NADP + CoA + CO2 + ocdca  (cytosol)